One subsystem of TBepimetabat2973Balanced (celawson87/reverseEcology), a genome-scale metabolic model of an organism or community that the file does not name: 5 reactions and 3 genes.

1. IMP:pyrophosphate phosphoribosyltransferase, EC 2.4.2.8
   PPi + IMP → PRPP + HYXN  (cytoplasm)
   Genes: kb|g.236053.CDS.848

2. NADH:guanosine-5'-phosphate oxidoreductase(deaminating), EC 1.6.6.8, 1.7.1.7
   NADP + NH3 + IMP → 2 H+ + NADPH + GMP  (cytoplasm)
   Genes: kb|g.236053.CDS.500

3. GMP:pyrophosphate phosphoribosyltransferase, EC 2.4.2.7, 2.4.2.8, 2.4.2.22
   PPi + GMP → Guanine + PRPP  (cytoplasm)
   Genes: kb|g.236053.CDS.848

4. dGTP triphosphohydrolase, EC 3.1.5.1
   H2O + dGTP ⇌ H+ + Deoxyguanosine + Triphosphate  (cytoplasm)
   Genes: kb|g.236053.CDS.219

5. XMP:pyrophosphate phosphoribosyltransferase, EC 2.4.2.22, 2.4.2.8
   PPi + XMP → XAN + PRPP  (cytoplasm)
   Genes: kb|g.236053.CDS.848

Genes: kb|g.236053.CDS.848, kb|g.236053.CDS.500, kb|g.236053.CDS.219

Subsystem: Purine conversions